Glutamate metabolism in an organism or community that the file does not name
Subsystem of bg11-EX_photon_e478.046-control_2h_30Context_Model (extrevaro/e-merlin), a genome-scale metabolic model of an organism or community that the file does not name. It holds 5 reactions and 7 genes.
The model file names no subsystems; reactions are grouped by the subsystem or pathway that their identifiers have in BiGG, VMH, KEGG or MetaCyc, so a group may be only a fragment of its pathway.

1. Glutaminase, EC 1.4.1.13, 1.4.7.1, 3.5.1.2
   H2O + L-Glutamine => L-Glutamate + Ammonium  (cytosol)
   Genes: SGL_RS09060

2. Glutamate Decarboxylase, EC 4.1.1.15
   H+ + L-Glutamate => CO2 + 4-Aminobutanoate  (cytosol)
   Genes: SGL_RS04385

3. Glutamate dehydrogenase (NADP), EC 1.4.1.13, 1.4.1.3, 1.4.1.4
   H2O + NADP+ + L-Glutamate <=> H+ + NADPH + 2-Oxoglutarate + Ammonium  (cytosol)
   Genes: SGL_RS16330

4. Glutamate synthase  NADH2, EC 1.4.1.14
   H+ + NADH + 2-Oxoglutarate + L-Glutamine => NAD+ + 2 L-Glutamate  (cytosol)
   Genes: SGL_RS02895 and SGL_RS04160

5. Glutamine synthetase, EC 6.3.1.2
   ATP C10H12N5O13P3 + L-Glutamate + Ammonium => ADP C10H12N5O10P2 + H+ + Phosphate + L-Glutamine  (cytosol)
   Genes: SGL_RS04340 or SGL_RS11925

Genes: SGL_RS09060, SGL_RS04385, SGL_RS16330, SGL_RS02895, SGL_RS04160, SGL_RS04340, SGL_RS11925